glycine biosynthesis II in Bacillus subtilis
Subsystem of 1423.0 (lanl/friendlyNets), a genome-scale metabolic model of Bacillus subtilis. It holds 3 reactions.
The model file names no subsystems; reactions are grouped by the subsystem or pathway that their identifiers have in BiGG, VMH, KEGG or MetaCyc, so a group may be only a fragment of its pathway.

1. RXN-8629, EC 1.8.1.4
   DIHYDROLIPOYL-GCVH + NAD => PROTEIN-LIPOYLLYSINE + NADH + H+  (cytosol)

2. glycine:H-protein-lipoyllysine oxidoreductase (decarboxylating, acceptor-amino-methylating), EC 1.4.4.2
   Glycine + H+ + PROTEIN-LIPOYLLYSINE => CO2 + AMINOMETHYLDIHYDROLIPOYL-GCVH  (cytosol)

3. [protein]-8-S-aminomethyldihydrolipoyllysine:tetrahydrofolate aminomethyltransferase (ammonia-forming), EC 2.1.2.10
   AMINOMETHYLDIHYDROLIPOYL-GCVH + Tetrahydrofolate => NH3 + 5-10-Methylenetetrahydrofolate + DIHYDROLIPOYL-GCVH  (cytosol)